chorismate biosynthesis from 3-dehydroquinate in Lactiplantibacillus plantarum WCFS1
Subsystem of LPL_RA10 (Devlin-Moyer/macaw), a genome-scale metabolic model of Lactiplantibacillus plantarum WCFS1. It holds 3 reactions and 5 genes.

1. dehydroquinate dehydratase;3-dehydroquinate dehydratase, EC 4.2.1.10
   3-dehydroquinate ⇌ 3-dehydroshikimate + H2O  (system)
   Genes: lp_3493

2. shikimate dehydrogenase;shikimate 5-dehydrogenase, EC 1.1.1.25
   3-dehydroshikimate + NADPH + H+ → NADP+ + shikimate  (system)
   Genes: lp_1084

3. shikimate dehydrogenase, EC 1.1.1.282
   NAD(P)+ + shikimate → 3-dehydroshikimate + NADH-P-OR-NOP + H+  (system)
   Genes: lp_3494 or lp_3498 or lp_3499